59750.5 (emmamglass/ProbioticsAndWomensHealth): Tryptophan metabolism
Organism: Mycolicibacterium wolinskyi
20 reactions and 53 genes.
The model file names no subsystems; reactions are grouped by the subsystem or pathway that their identifiers have in BiGG, VMH, KEGG or MetaCyc, so a group may be only a fragment of its pathway.
Identifiers like sufl:FIL70_14010 are KEGG genes, often of other species, which seem to stand in for this genome's matching genes.

1. 2-Aminomuconate Aminohydrolase (rxn02743_c), EC 3.5.99.5
   o-Aminomuconate + H2O → 4-Oxalocrotonate + NH3  (cytosol)
   Genes: sufl:FIL70_14010 or pig:EGT29_21575

2. 2-Amino-3-carboxymuconate semialdehyde carboxy-lyase (rxn03003_c), EC 4.1.1.45
   2-Amino-3-carboxymuconate semialdehyde + H+ → 2-Aminomuconate semialdehyde + CO2  (cytosol)
   Genes: mcht:MCHIJ_22530 or sti:Sthe_0108 or sld:T261_7860 or nre:BES08_20325 or mgro:FZ046_25590 or nfa:NFA_32640 or mih:BJP65_09785 or bpx:BUPH_00403 or theh:G7079_08045

3. Indole Acetamide Hydrolase (rxn38702_c), EC 3.5.1.4
   Indole-3-acetamide + H2O → Indoleacetate + NH3  (cytosol)
   Genes: mft:XA26_15090 or fbt:D770_25305 or mvq:MYVA_0904 or msm:MSMEG_3505 or mtem:GCE86_24145 or mdx:BTO20_26885 or mdx:BTO20_36110 or mvq:MYVA_1393 or mgo:AFA91_17990 or lagg:B0E33_10030 or myv:G155_11930

4. Indole-3-acetaldehyde:NAD+ oxidoreductase (rxn31901_c), EC 1.2.1.3
   Indoleacetaldehyde + H2O + NAD ⇌ NADH + 2 H+ + Indoleacetate  (cytosol)
   Genes: mft:XA26_41770 or myv:G155_20525 or mft:XA26_28610 or mauu:NCTC10437_02728 or mft:XA26_02710 or msb:LJ00_08790 or myv:G155_12000 or bxe:Bxe_B1418 or myo:OEM_34260 or amd:AMED_7134 or myv:G155_10815 or cnc:CNE_BB1p05400 or myv:G155_01350 or mdx:BTO20_30810 or rhod:AOT96_30700 or bxe:Bxe_A0172

5. 3-Indoleacetonitrile aminohydrolase (rxn38356_c), EC 3.5.5.1
   2 H2O + 3-Indoleacetonitrile ⇌ NH3 + Indoleacetate  (cytosol)
   Genes: swi:Swit_2469

6. Indole-3-acetamide hydro-lyase (rxn02823_c), EC 4.2.1.84
   Indole-3-acetamide ⇌ 3-Indoleacetonitrile + H2O  (cytosol)
   Genes: bbar:RHAL1_02254 or shy:SHJG_0832

7. 2-Oxoadipate Dehydrogenase Complex (rxn33618_c), EC 1.2.4.2, 1.8.1.4, 2.3.1.61
   NAD + CoA + 2-Oxoadipate ⇌ Glutaryl-CoA + NADH + CO2  (cytosol)
   Genes: bsd:BLASA_3982

8. Hydorogen-peroxide:hydrogen-peroxide oxidoreductase (rxn11962_c), EC 1.11.1.21, 1.11.1.6
   2 3-Hydroxyanthranilate + 4 O2 → 2 O2- + Cinnavalininate + 2 H2O2 + 2 H+  (cytosol)
   Genes: msm:MSMEG_3708 or smal:SMALA_7130 or rsa:RSal33209_0845 or mva:Mvan_2984 or mgo:AFA91_22490 or sge:DWG14_01693 or mnv:MNVI_27730

9. 3-Hydroxykynurenamine:Oxygen Oxidoreductase(Deaminating)(Flavin-Containing) (rxn03358_c), EC 1.4.3.4
   3-Hydroxykynurenamine + O2 → Quinoline-4,8-diol + NH3 + H2O2  (cytosol)
   Genes: mgo:AFA91_28880

10. Arylformamidase (rxn34212_c), EC 3.5.1.9
   N-Formylkynurenine + H2O ⇌ L-Kynurenine + Formate + H+  (cytosol)
   Genes: kgy:EHF36_12685

11. Aryl-formylamine amidohydrolase (rxn03362_c), EC 3.5.1.9
   5-Hydroxy-N-formylkynurenine + H2O ⇌ 5-Hydroxykynurenine + Formate + H+  (cytosol)
   Genes: kgy:EHF36_12685

12. N-Formylanthranilate amidohydrolase (rxn00729_c), EC 3.5.1.9
   Formylanthranilate + H2O ⇌ Formate + H+ + Anthranilate  (cytosol)
   Genes: kgy:EHF36_12685

13. 5-Hydroxykynurenamine decarboxy-lyase (rxn03360_c), EC 4.1.1.28
   5-Hydroxykynurenine + H+ → CO2 + 5-Hydroxykynurenamine  (cytosol)
   Genes: eda:GWR55_08990

14. 5-Hydroxykynurenamine:Oxygen Oxidoreductase(Deaminating)(Flavin-Containing) (rxn03359_c), EC 1.4.3.4
   5-Hydroxykynurenamine + O2 → Quinoline-4,6-diol + NH3 + H2O2  (cytosol)
   Genes: mgo:AFA91_28880

15. Indolepyruvate Decarboxylase (rxn18925_c), EC 4.1.1.43, 4.1.1.74
   Indolepyruvate + H+ ⇌ CO2 + Indoleacetaldehyde  (cytosol)
   Genes: ngv:CDO52_11105

16. Aromatic-L-amino-acid decarboxylase (rxn32690_c), EC 4.1.1.105, 4.1.1.28
   L-Tryptophan + H+ → CO2 + Tryptamine  (cytosol)
   Genes: eda:GWR55_08990

17. Tryptamine:Oxygen Oxidoreductase(Deaminating) (rxn31773_c), EC 1.4.3.22, 1.4.3.4, 1.4.3.6
   Tryptamine + H2O + O2 → NH3 + H2O2 + Indoleacetaldehyde  (cytosol)
   Genes: mgo:AFA91_28880

18. 5-Hydroxy-L-tryptophan decarboxy-lyase (rxn01948_c), EC 4.1.1.28
   5-Hydroxy-L-tryptophan + H+ → Serotonin + CO2  (cytosol)
   Genes: eda:GWR55_08990

19. Serotonin Oxidase (rxn21114_c), EC 1.4.3.4
   Serotonin + H2O + O2 → NH3 + H2O2 + 5-Hydroxyindoleacetaldehyde  (cytosol)
   Genes: mgo:AFA91_28880

20. 5-Hydroxyindoleacetaldehyde:NAD+ oxidoreductase (rxn33432_c), EC 1.2.1.3
   5-Hydroxyindoleacetaldehyde + H2O + NAD ⇌ 5-Hydroxyindoleacetate + NADH + 2 H+  (cytosol)
   Genes: mft:XA26_41770 or myv:G155_20525 or mft:XA26_28610 or mauu:NCTC10437_02728 or mft:XA26_02710 or msb:LJ00_08790 or myv:G155_12000 or bxe:Bxe_B1418 or myo:OEM_34260 or amd:AMED_7134 or myv:G155_10815 or cnc:CNE_BB1p05400 or myv:G155_01350 or mdx:BTO20_30810 or rhod:AOT96_30700 or bxe:Bxe_A0172